One subsystem of EcuniculiEC3 (maureencarey/paradigm), a genome-scale metabolic model of an organism or community that the file does not name: 36 reactions and 15 genes.
The model file names no subsystems; reactions are grouped by the subsystem or pathway that their identifiers have in BiGG, VMH, KEGG or MetaCyc, so a group may be only a fragment of its pathway.

- Adenosine + ATP → ADP + AMP + H+ in the cytosol. Adenosine kinase (EC 2.7.1.20, 2.7.1.74), encoded by AEWR_060600-t26_1-p1.
- ATP + Deoxyuridine → ADP + DUMP + H+ in the cytosol. Deoxyuridine kinase (ATP:Deoxyuridine) (EC 2.7.1.21, 2.7.1.145), encoded by AEWR_010560-t26_1-p1.
- ATP + DUMP → ADP + DUDP in the cytosol. Uridylate kinase (dUMP) (EC 2.7.4.9, 2.7.4.13, 2.7.4.4), encoded by AEWR_031200-t26_1-p1.
- ATP + DUDP → ADP + DUTP in the cytosol. Nucleoside-diphosphate kinase (ATP:dUDP) (EC 2.7.4.6), encoded by AEWR_061520-t26_1-p1.
- DUTP + H2O → DUMP + H+ + Diphosphate in the cytosol. DUTP diphosphatase (EC 3.6.1.23, 3.6.1.9, 3.6.1.-), encoded by AEWR_060380-t26_1-p1.
- DUMP + 5,10-Methylenetetrahydrofolate → 7,8-Dihydrofolate + DTMP in the cytosol. Thymidylate synthase (EC 2.1.1.45), encoded by AEWR_080050-t26_1-p1.
- ATP + DTMP → ADP + DTDP in the cytosol. DTMP kinase (EC 2.7.4.9, 2.7.4.13, 2.7.4.12), encoded by AEWR_041170-t26_1-p1.
- ATP + DTDP → ADP + DTTP in the cytosol. Nucleoside-diphosphate kinase (ATP:dTDP) (EC 2.7.4.6), encoded by AEWR_061520-t26_1-p1.
- ADP + Glutaredoxin (reduced) → DADP + Glutaredoxin (oxidized) + H2O in the cytosol. Ribonucleoside-diphosphate reductase (ADP) (glutaredoxin), encoded by AEWR_051390-t26_1-p1.
- ATP + DADP → ADP + DATP in the cytosol. Nucleoside-diphosphate kinase (ATP:dADP) (EC 2.7.4.6), encoded by AEWR_061520-t26_1-p1.
- GDP + Glutaredoxin (reduced) → DGDP + Glutaredoxin (oxidized) + H2O in the cytosol. Ribonucleoside-diphosphate reductase (GDP) (glutaredoxin), encoded by AEWR_051390-t26_1-p1.
- ATP + DGDP → ADP + DGTP in the cytosol. Nucleoside-diphosphate kinase (ATP:dGDP) (EC 2.7.4.6), encoded by AEWR_061520-t26_1-p1.
- Glutaredoxin (reduced) + UDP → DUDP + Glutaredoxin (oxidized) + H2O in the cytosol. Ribonucleoside-diphosphate reductase (UDP) (glutaredoxin), encoded by AEWR_051390-t26_1-p1.
- ATP + DAMP → ADP + DADP in the cytosol. Deoxyadenylate kinase (EC 2.7.4.11, 2.7.4.3, 2.7.4.13), encoded by AEWR_060600-t26_1-p1 or AEWR_100880-t26_1-p1.
- ATP + GMP → ADP + GDP in the cytosol. Guanylate kinase (GMP:ATP) (EC 2.7.4.8), encoded by AEWR_011080-t26_1-p1.
- Guanine + H2O + H+ → Ammonium + Xanthine in the cytosol. Guanine deaminase (EC 3.5.4.3), encoded by AEWR_092000-t26_1-p1.
- ATP + Thymidine → ADP + DTMP + H+ in the cytosol. Thymidine kinase (ATP:thymidine) (EC 2.7.1.21, 2.7.1.145), encoded by AEWR_010560-t26_1-p1.
- ATP + UMP → ADP + UDP in the cytosol. UMP kinase (EC 2.7.4.22, 2.7.4.14, 2.7.4.4), encoded by AEWR_031200-t26_1-p1.
- AMP + GTP → ADP + GDP in the cytosol. Adentylate kinase (GTP) (EC 2.7.4.10, 2.7.4.4), encoded by AEWR_060600-t26_1-p1.
- 2 ATP + H+ → P1,P4-Bis(5'-adenosyl) tetraphosphate + Diphosphate in the cytosol. Ap4A synthetase (EC 2.7.7), encoded by AEWR_040510-t26_1-p1.
- Cytosine + H2O + H+ → Ammonium + Uracil in the cytosol. Cytosine deaminase (EC 3.5.4.1), encoded by AEWR_092000-t26_1-p1.
- ATP + DGMP → ADP + DGDP in the cytosol. Deoxyguanylate kinase (dGMP:ATP) (EC 2.7.4.13, 2.7.4.12, 2.7.4.8), encoded by AEWR_011080-t26_1-p1.
- ATP + GDP → ADP + GTP in the cytosol. Nucleoside-diphosphate kinase (ATP:GDP) (EC 2.7.4.6), encoded by AEWR_061520-t26_1-p1.
- ATP + UDP → ADP + UTP in the cytosol. Nucleoside-diphosphate kinase (ATP:UDP) (EC 2.7.4.6), encoded by AEWR_061520-t26_1-p1.
- GDP + Reduced thioredoxin → DGDP + H2O + Oxidized thioredoxin in the cytosol. Ribonucleoside-diphosphate reductase (GDP) (EC 1.17.4.1), encoded by (AEWR_060670-t26_1-p1 and AEWR_100840-t26_1-p1) or AEWR_100840-t26_1-p1.
- AMP + ATP → 2 ADP in the cytosol. Adenylate kinase (EC 2.7.4.3), encoded by AEWR_060600-t26_1-p1 or AEWR_100880-t26_1-p1.
- AMP + ITP → ADP + IDP in the cytosol. Adentylate kinase (ITP), encoded by AEWR_060600-t26_1-p1.
- ATP + CMP → ADP + CDP in the cytosol. Cytidylate kinase (CMP) (EC 2.7.4.25, 2.7.4.14), encoded by AEWR_031200-t26_1-p1.
- ATP + CDP → ADP + CTP in the cytosol. Nucleoside-diphosphate kinase (ATP:CDP) (EC 2.7.4.6), encoded by AEWR_061520-t26_1-p1.
- CDP + Reduced thioredoxin → DCDP + H2O + Oxidized thioredoxin in the cytosol. Ribonucleoside-diphosphate reductase (CDP) (EC 1.17.4.1), encoded by (AEWR_060670-t26_1-p1 and AEWR_100840-t26_1-p1) or AEWR_100840-t26_1-p1.
- ATP + DCDP → ADP + DCTP in the cytosol. Nucleoside-diphosphate kinase (ATP:dCDP) (EC 2.7.4.6), encoded by AEWR_061520-t26_1-p1.
- CDP + Glutaredoxin (reduced) → DCDP + Glutaredoxin (oxidized) + H2O in the cytosol. Ribonucleoside-diphosphate reductase (CDP) (glutaredoxin), encoded by AEWR_051390-t26_1-p1.
- ATP + DCMP → ADP + DCDP in the cytosol. Cytidylate kinase (dCMP) (EC 2.7.4.25, 2.7.4.13, 2.7.4.14), encoded by AEWR_031200-t26_1-p1.
- 5,6-dihydrouracil + NAD+ → H+ + NADH + Uracil in the cytosol. Dihydrouracil dehydrogenase (NAD) (EC 1.3.1.1), encoded by AEWR_111310-t26_1-p1.
- ADP + Reduced thioredoxin → DADP + H2O + Oxidized thioredoxin in the cytosol. Ribonucleoside-diphosphate reductase (ADP) (EC 1.17.4.1), encoded by (AEWR_060670-t26_1-p1 and AEWR_100840-t26_1-p1) or AEWR_100840-t26_1-p1.
- Reduced thioredoxin + UDP → DUDP + H2O + Oxidized thioredoxin in the cytosol. Ribonucleoside-diphosphate reductase (UDP) (EC 1.17.4.1), encoded by (AEWR_060670-t26_1-p1 and AEWR_100840-t26_1-p1) or AEWR_100840-t26_1-p1.

Subsystem: Nucleotide Salvage Pathway